AGORA2 Clostridium botulinum B str Eklund 17B: NAD metabolism
Organism: Clostridium botulinum B str Eklund 17B
15 reactions and 26 genes.

reaction | equation | compartment | EC | gene rule | PMID
HMR_7677: Aldehyde:Oxygen Oxidoreductase | 1-methylnicotinamide + Water + O2 => N1-Methyl-4-Pyridone-5-Carboxamide + Hydrogen peroxide + proton | cytosol | 1.2.3.1 | WP_012423630.1 | -
HMR_7678: Aldehyde:Oxygen Oxidoreductase | 1-methylnicotinamide + Water + O2 => N1-Methyl-2-Pyridone-5-Carboxamide + Hydrogen peroxide + proton | cytosol | 1.2.3.1 | WP_012423630.1 | -
NADK: NAD Kinase | ATP + Nicotinamide adenine dinucleotide => ADP + proton + Nicotinamide adenine dinucleotide phosphate | cytosol | 2.7.1.23 | CB17B_RS11530 | -
NADK2: NAD kinase (dTTP) | dTTP + Nicotinamide adenine dinucleotide => dTDP + proton + Nicotinamide adenine dinucleotide phosphate | cytosol | 2.7.1.23 | CB17B_RS11530 | -
NADS1: NAD synthase (nh3) | ATP + Deamino-NAD+ + Ammonium => AMP + proton + Nicotinamide adenine dinucleotide + Diphosphate | cytosol | 6.3.1.5, 6.3.5.1 | 508765.6.1021.peg | -
NADS2: NAD Synthase (Glutamine-Hydrolysing) | ATP + Deamino-NAD+ + L-glutamine + Water => AMP + L-glutamate + proton + Nicotinamide adenine dinucleotide + Diphosphate | cytosol | 6.3.5.1 | CB17B_RS05290 or WP_012424797.1 | -
NAPRT: NAPRTase | proton + Nicotinate + 5-Phospho-alpha-D-ribose 1-diphosphate => Nicotinate D-ribonucleotide + Diphosphate | cytosol | 2.4.2.11 | CB17B_RS13755 or WP_041712409.1 or WP_012425027.1 | -
NNATr: Nicotinate-Nucleotide Adenylyltransferase | ATP + proton + Nicotinate D-ribonucleotide => Deamino-NAD+ + Diphosphate | cytosol | 2.7.7.1, 2.7.7.18 | 508765.6.520.peg | -
NNDMBRT: Nicotinate-nucleotide dimethylbenzimidazole phosphoribosyltransferase | 5,6-Dimethylbenzimidazole + Nicotinate D-ribonucleotide => N1-(5-Phospho-alpha-D-ribosyl)-5,6-dimethylbenzimidazole + proton + Nicotinate | cytosol | 2.4.2.21 | WP_012423220.1 or CB17B_RS14015 | -
NP1_r: nucleotide phosphatase | proton + Nicotinate + alpha-D-Ribose 1-phosphate <=> Nicotinate D-ribonucleoside + hydrogenphosphate | cytosol | 2.4.2.1 | (CB17B_RS08230 or CB17B_RS14205 or CB17B_RS07685) or (WP_003373937.1 or WP_012425852.1 or WP_012425646.1 or WP_012425337.1) | -
NT5C: Nicotinate D-Ribonucleotide Phosphohydrolase | Water + Nicotinate D-ribonucleotide => Nicotinate D-ribonucleoside + hydrogenphosphate | cytosol | 3.1.3.-, 3.1.3.5 | WP_035788908.1 or CB17B_RS07955 or CB17B_RS08885 or CB17B_RS13660 | -
NMNAT: nicotinamide-nucleotide adenylyltransferase | ATP + proton + NMN => Nicotinamide adenine dinucleotide + Diphosphate | cytosol | 2.7.7.1, 2.7.7.18 | WP_012425189.1 or CB17B_RS02855 | -
NMNPH: NMN phosphatase | ADP + proton + NMN => ATP + N-Ribosylnicotinamide | cytosol | 3.1.3.2 | CB17B_RS06215 | -
PNP: Purine-Nucleoside Phosphorylase | hydrogenphosphate + N-Ribosylnicotinamide <=> proton + Nicotinamide + alpha-D-Ribose 1-phosphate | cytosol | 2.4.2.-, 2.4.2.1 | (CB17B_RS08230 or CB17B_RS14205 or CB17B_RS07685) or (WP_003373937.1 or WP_012425337.1 or WP_012425646.1 or WP_012425852.1) | -
NMNS: Nicotinamide Ribotide (NMN) Synthetase | proton + Nicotinamide + 5-Phospho-alpha-D-ribose 1-diphosphate => NMN + Diphosphate | cytosol | 2.4.2.12 | CB17B_RS08025 | -

Genes: WP_012423630.1, CB17B_RS11530, 508765.6.1021.peg, CB17B_RS05290, WP_012424797.1, CB17B_RS13755, WP_041712409.1, WP_012425027.1, WP_012425189.1, CB17B_RS02855, CB17B_RS06215, CB17B_RS08025, 508765.6.520.peg, WP_012423220.1, CB17B_RS14015, CB17B_RS08230, CB17B_RS14205, CB17B_RS07685, WP_003373937.1, WP_012425852.1, WP_012425646.1, WP_012425337.1, WP_035788908.1, CB17B_RS07955, CB17B_RS08885, CB17B_RS13660